O-glycan degradation in Escherichia coli B171
Subsystem of AGORA2 Escherichia coli B171, a genome-scale metabolic model of Escherichia coli B171, version 2.01. It holds 4 reactions and 2 genes.

reaction | equation | compartment | EC | gene rule | PMID
GD1BS: GD1b synthase | CMP-N-acetyl-beta-neuraminate(2-) + ganglioside GM1 <-> CMP + GD1b + H+ | cytosol | - | WP_000347235.1 or ECB171_RS17690 | -
GD2S: GD2 synthase | N-Acetyl-D-galactosaminyl-1,4-beta-N-acetylneuraminyl-2,3-alpha-D- galactosyl-1,4-beta-D-glucosylceramide + CMP-N-acetyl-beta-neuraminate(2-) <-> CMP + GD2 + H+ | cytosol | - | ECB171_RS17690 or WP_000347235.1 | -
GQ1S: GQ1 synthase | CMP-N-acetyl-beta-neuraminate(2-) + GT1a <-> CMP + GQ1 + H+ | cytosol | - | ECB171_RS17690 or WP_000347235.1 | -
GT1BS: GT1b synthase | CMP-N-acetyl-beta-neuraminate(2-) + N-acetylneuraminosyl-D-galactosyl-N-acetyl-D-galactosaminyl-(N-acetylneuraminosyl)-D-galactosyl-D-glucosylceramide dianion <-> CMP + GT1b + H+ | cytosol | - | ECB171_RS17690 or WP_000347235.1 | -

Genes: WP_000347235.1, ECB171_RS17690